Lipoic acid metabolism - Legionella pneumophila subsp. pneumophila ATCC 43290 (serogroup 12)
KEGG pathway lpe00785
Organism: Legionella pneumophila subsp. pneumophila ATCC 43290 (serogroup 12) (Prokaryotes > Bacteria > other Gammaproteobacteria > Legionella)
Derived from the reference map by orthology, which does not show that the pathway is active here.
Class: Metabolism > Metabolism of cofactors and vitamins

Pyruvate oxidation, pyruvate => acetyl-CoA (module M00307, complete in this genome)
Step 1: Pyruvate + Thiamin diphosphate => 2-(alpha-Hydroxyethyl)thiamine diphosphate. Pyruvate + Thiamin diphosphate <=> 2-(alpha-Hydroxyethyl)thiamine diphosphate + CO2 (R00014, EC 1.2.4.1). Catalysed by pyruvate dehydrogenase E1 component: lp12_1442.
Step 2: 2-(alpha-Hydroxyethyl)thiamine diphosphate + Enzyme N6-(lipoyl)lysine <=> [Dihydrolipoyllysine-residue acetyltransferase] S-acetyldihydrolipoyllysine + Thiamin diphosphate (R03270, EC 1.2.4.1). Catalysed by pyruvate dehydrogenase E1 component: lp12_1442.
Step 3: [Dihydrolipoyllysine-residue acetyltransferase] S-acetyldihydrolipoyllysine => Acetyl-CoA + Enzyme N6-(dihydrolipoyl)lysine. Acetyl-CoA + Enzyme N6-(dihydrolipoyl)lysine <=> CoA + [Dihydrolipoyllysine-residue acetyltransferase] S-acetyldihydrolipoyllysine (R02569, EC 2.3.1.12). Catalysed by pyruvate dehydrogenase E2 component (dihydrolipoyllysine-residue acetyltransferase): lp12_1441.
Alternative to steps 1-3: Pyruvate => Acetyl-CoA. Pyruvate + CoA + NAD+ <=> Acetyl-CoA + CO2 + NADH + H+ (R00209, EC 1.2.1.104). Catalysed by pyruvate dehydrogenase E1 component: lp12_1442; dihydrolipoyl dehydrogenase: lp12_1440; pyruvate dehydrogenase E2 component (dihydrolipoyllysine-residue acetyltransferase): lp12_1441.
Step 4: Enzyme N6-(dihydrolipoyl)lysine <=> Enzyme N6-(lipoyl)lysine. Enzyme N6-(dihydrolipoyl)lysine + NAD+ <=> Enzyme N6-(lipoyl)lysine + NADH + H+ (R07618, EC 1.8.1.4). Catalysed by dihydrolipoyl dehydrogenase: lp12_1440.

Lipoic acid biosynthesis, plants and bacteria, octanoyl-ACP => dihydrolipoyl-E2/H (module M00881, complete in this genome)
Step 1: Octanoyl-[acp] => [Lipoyl-carrier protein E2]-N6-octanoyl-L-lysine. Octanoyl-[acp] + Lipoyl-carrier protein E2 <=> [Lipoyl-carrier protein E2]-N6-octanoyl-L-lysine + Acyl-carrier protein (R12427, EC 2.3.1.181). Catalysed by lipoyl(octanoyl) transferase: lp12_1449.
Step 2: [Lipoyl-carrier protein E2]-N6-octanoyl-L-lysine => Enzyme N6-(dihydrolipoyl)lysine. [Lipoyl-carrier protein E2]-N6-octanoyl-L-lysine + [Fe-S] cluster scaffold protein carrying a [4Fe-4S]2+ cluster + 2 S-Adenosyl-L-methionine + 2 Reduced [2Fe-2S] ferredoxin + 8 H+ <=> Enzyme N6-(dihydrolipoyl)lysine + [Fe-S] cluster scaffold protein + 2 Hydrogen sulfide + 4 Fe2+ + 2 L-Methionine + 2 5'-Deoxyadenosine + 2 Oxidized [2Fe-2S] ferredoxin (R12423, EC 2.8.1.8). Catalysed by lipoyl synthase: lp12_0754.
Step 3: From the substrate of step 1: Octanoyl-[acp] => [Glycine cleavage system H]-N6-octanoyl-L-lysine. Octanoyl-[acp] + Glycine cleavage system H <=> [Glycine cleavage system H]-N6-octanoyl-L-lysine + Acyl-carrier protein (R12428, EC 2.3.1.181). Catalysed by lipoyl(octanoyl) transferase: lp12_1449.
Step 4: [Glycine cleavage system H]-N6-octanoyl-L-lysine => Dihydrolipoylprotein. [Glycine cleavage system H]-N6-octanoyl-L-lysine + [Fe-S] cluster scaffold protein carrying a [4Fe-4S]2+ cluster + 2 S-Adenosyl-L-methionine + 2 Reduced [2Fe-2S] ferredoxin + 8 H+ <=> Dihydrolipoylprotein + [Fe-S] cluster scaffold protein + 2 Hydrogen sulfide + 4 Fe2+ + 2 L-Methionine + 2 5'-Deoxyadenosine + 2 Oxidized [2Fe-2S] ferredoxin (R12424, EC 2.8.1.8). Catalysed by lipoyl synthase: lp12_0754.

Glycine cleavage system (module M00621, complete in this genome)
Step 1: Glycine + Lipoylprotein <=> [Protein]-S8-aminomethyldihydrolipoyllysine + CO2 (R03425, EC 1.4.4.2). Catalysed by glycine cleavage system P protein (glycine dehydrogenase) subunit 1: lp12_0117; glycine cleavage system P protein (glycine dehydrogenase) subunit 2: lp12_0115.
Step 2: [Protein]-S8-aminomethyldihydrolipoyllysine + Tetrahydrofolate <=> Dihydrolipoylprotein + 5,10-Methylenetetrahydrofolate + Ammonia (R04125, EC 2.1.2.10). Catalysed by glycine cleavage system T protein (aminomethyltransferase): lp12_0119.
Step 3: Dihydrolipoylprotein <=> Lipoylprotein. Dihydrolipoylprotein + NAD+ <=> Lipoylprotein + NADH + H+ (R03815, EC 1.8.1.4). Catalysed by dihydrolipoyl dehydrogenase: lp12_1440.
Step 4: From the substrate of step 2: Glycine + Tetrahydrofolate => Ammonia + 5,10-Methylenetetrahydrofolate. Glycine + Tetrahydrofolate + NAD+ <=> 5,10-Methylenetetrahydrofolate + Ammonia + CO2 + NADH + H+ (R01221, EC 1.4.1.27). Catalysed by glycine cleavage system P protein (glycine dehydrogenase) subunit 1: lp12_0117; glycine cleavage system P protein (glycine dehydrogenase) subunit 2: lp12_0115; dihydrolipoyl dehydrogenase: lp12_1440; glycine cleavage system T protein (aminomethyltransferase): lp12_0119; glycine cleavage system H protein: lp12_0118.

Further reactions
Links Enzyme N6-(dihydrolipoyl)lysine + 2-Methylpropanoyl-CoA and [Dihydrolipoyllysine-residue (2-methylpropanoyl)transferase] S-(2-methylpropanoyl)dihydrolipoyllysine. 2-Methylpropanoyl-CoA + Enzyme N6-(dihydrolipoyl)lysine <=> CoA + [Dihydrolipoyllysine-residue (2-methylpropanoyl)transferase] S-(2-methylpropanoyl)dihydrolipoyllysine (R02662, EC 2.3.1.168). Catalysed by 2-oxoisovalerate dehydrogenase E2 component (dihydrolipoyl transacylase): lp12_1498.
Links Enzyme N6-(dihydrolipoyl)lysine + (S)-2-Methylbutanoyl-CoA and [Dihydrolipoyllysine-residue (2-methylpropanoyl)transferase] S-(2-methylbutanoyl)dihydrolipoyllysine. (S)-2-Methylbutanoyl-CoA + Enzyme N6-(dihydrolipoyl)lysine <=> CoA + [Dihydrolipoyllysine-residue (2-methylpropanoyl)transferase] S-(2-methylbutanoyl)dihydrolipoyllysine (R03174, EC 2.3.1.168). Catalysed by 2-oxoisovalerate dehydrogenase E2 component (dihydrolipoyl transacylase): lp12_1498.
Links Enzyme N6-(dihydrolipoyl)lysine + 3-Methylbutanoyl-CoA and [Dihydrolipoyllysine-residue (2-methylpropanoyl)transferase] S-(3-methylbutanoyl)dihydrolipoyllysine. 3-Methylbutanoyl-CoA + Enzyme N6-(dihydrolipoyl)lysine <=> CoA + [Dihydrolipoyllysine-residue (2-methylpropanoyl)transferase] S-(3-methylbutanoyl)dihydrolipoyllysine (R04097, EC 2.3.1.168). Catalysed by 2-oxoisovalerate dehydrogenase E2 component (dihydrolipoyl transacylase): lp12_1498.
2-Oxoglutarate + Thiamin diphosphate => 3-Carboxy-1-hydroxypropyl-ThPP. 2-Oxoglutarate + Thiamin diphosphate <=> 3-Carboxy-1-hydroxypropyl-ThPP + CO2 (R00621, EC 1.2.4.2). Catalysed by 2-oxoglutarate dehydrogenase E1 component: lp12_0537.
3-Carboxy-1-hydroxypropyl-ThPP + Enzyme N6-(lipoyl)lysine <=> [Dihydrolipoyllysine-residue succinyltransferase] S-succinyldihydrolipoyllysine + Thiamin diphosphate (R03316, EC 1.2.4.2). Catalysed by 2-oxoglutarate dehydrogenase E1 component: lp12_0537.
Links Thiamin diphosphate + 3-Methyl-2-oxobutanoic acid and 2-Methyl-1-hydroxypropyl-ThPP. 3-Methyl-2-oxobutanoic acid + Thiamin diphosphate <=> 2-Methyl-1-hydroxypropyl-ThPP + CO2 (R07599, EC 1.2.4.4). Catalysed by 2-oxoisovalerate dehydrogenase E1 component subunit alpha: lp12_1496; 2-oxoisovalerate dehydrogenase E1 component subunit beta: lp12_1497; 2-oxoisovalerate dehydrogenase E1 component: lp12_2574.
Links 2-Methyl-1-hydroxypropyl-ThPP + Enzyme N6-(lipoyl)lysine and Thiamin diphosphate + [Dihydrolipoyllysine-residue (2-methylpropanoyl)transferase] S-(2-methylpropanoyl)dihydrolipoyllysine. 2-Methyl-1-hydroxypropyl-ThPP + Enzyme N6-(lipoyl)lysine <=> [Dihydrolipoyllysine-residue (2-methylpropanoyl)transferase] S-(2-methylpropanoyl)dihydrolipoyllysine + Thiamin diphosphate (R07600, EC 1.2.4.4). Catalysed by 2-oxoisovalerate dehydrogenase E1 component subunit alpha: lp12_1496; 2-oxoisovalerate dehydrogenase E1 component subunit beta: lp12_1497; 2-oxoisovalerate dehydrogenase E1 component: lp12_2574.
Links Thiamin diphosphate + 4-Methyl-2-oxopentanoate and 3-Methyl-1-hydroxybutyl-ThPP. 4-Methyl-2-oxopentanoate + Thiamin diphosphate <=> 3-Methyl-1-hydroxybutyl-ThPP + CO2 (R07601, EC 1.2.4.4). Catalysed by 2-oxoisovalerate dehydrogenase E1 component subunit alpha: lp12_1496; 2-oxoisovalerate dehydrogenase E1 component subunit beta: lp12_1497; 2-oxoisovalerate dehydrogenase E1 component: lp12_2574.
Links 3-Methyl-1-hydroxybutyl-ThPP + Enzyme N6-(lipoyl)lysine and Thiamin diphosphate + [Dihydrolipoyllysine-residue (2-methylpropanoyl)transferase] S-(3-methylbutanoyl)dihydrolipoyllysine. 3-Methyl-1-hydroxybutyl-ThPP + Enzyme N6-(lipoyl)lysine <=> [Dihydrolipoyllysine-residue (2-methylpropanoyl)transferase] S-(3-methylbutanoyl)dihydrolipoyllysine + Thiamin diphosphate (R07602, EC 1.2.4.4). Catalysed by 2-oxoisovalerate dehydrogenase E1 component subunit alpha: lp12_1496; 2-oxoisovalerate dehydrogenase E1 component subunit beta: lp12_1497; 2-oxoisovalerate dehydrogenase E1 component: lp12_2574.
Links Thiamin diphosphate + (S)-3-Methyl-2-oxopentanoic acid and 2-Methyl-1-hydroxybutyl-ThPP. (S)-3-Methyl-2-oxopentanoic acid + Thiamin diphosphate <=> 2-Methyl-1-hydroxybutyl-ThPP + CO2 (R07603, EC 1.2.4.4). Catalysed by 2-oxoisovalerate dehydrogenase E1 component subunit alpha: lp12_1496; 2-oxoisovalerate dehydrogenase E1 component subunit beta: lp12_1497; 2-oxoisovalerate dehydrogenase E1 component: lp12_2574.
Links 2-Methyl-1-hydroxybutyl-ThPP + Enzyme N6-(lipoyl)lysine and Thiamin diphosphate + [Dihydrolipoyllysine-residue (2-methylpropanoyl)transferase] S-(2-methylbutanoyl)dihydrolipoyllysine. 2-Methyl-1-hydroxybutyl-ThPP + Enzyme N6-(lipoyl)lysine <=> [Dihydrolipoyllysine-residue (2-methylpropanoyl)transferase] S-(2-methylbutanoyl)dihydrolipoyllysine + Thiamin diphosphate (R07604, EC 1.2.4.4). Catalysed by 2-oxoisovalerate dehydrogenase E1 component subunit alpha: lp12_1496; 2-oxoisovalerate dehydrogenase E1 component subunit beta: lp12_1497; 2-oxoisovalerate dehydrogenase E1 component: lp12_2574.
[Dihydrolipoyllysine-residue succinyltransferase] S-glutaryldihydrolipoyllysine => Enzyme N6-(dihydrolipoyl)lysine + Glutaryl-CoA. Glutaryl-CoA + Enzyme N6-(dihydrolipoyl)lysine <=> CoA + [Dihydrolipoyllysine-residue succinyltransferase] S-glutaryldihydrolipoyllysine (R02571, EC 2.3.1.61). Catalysed by 2-oxoglutarate dehydrogenase E2 component (dihydrolipoamide succinyltransferase): lp12_0538.
[Dihydrolipoyllysine-residue succinyltransferase] S-succinyldihydrolipoyllysine => Succinyl-CoA + Enzyme N6-(dihydrolipoyl)lysine. Succinyl-CoA + Enzyme N6-(dihydrolipoyl)lysine <=> CoA + [Dihydrolipoyllysine-residue succinyltransferase] S-succinyldihydrolipoyllysine (R02570, EC 2.3.1.61). Catalysed by 2-oxoglutarate dehydrogenase E2 component (dihydrolipoamide succinyltransferase): lp12_0538.

Modules complete in this genome
Glycine cleavage system (M00621)
Pyruvate oxidation, pyruvate => acetyl-CoA (M00307)
Lipoic acid biosynthesis, plants and bacteria, octanoyl-ACP => dihydrolipoyl-E2/H (M00881)
